Membrane Lipid Metabolism in Blautia hydrogenotrophica DSM 10507
Subsystem of MegaModel for ASV00336;seqs=68229;samples=314 from 1 members (ModelSEED/MicrobiomeNotebooks), a genome-scale metabolic model of Blautia hydrogenotrophica DSM 10507. It holds 3 reactions and 3 genes.
The model file names no subsystems; reactions are grouped by the subsystem or pathway that their identifiers have in BiGG, VMH, KEGG or MetaCyc, so a group may be only a fragment of its pathway.

1. Acetyl Coenzyme A Acp Transacylase, EC 2.3.1.38
   acyl carrier protein + Acetyl-CoA ⇌ Acetyl-ACP + CoA  (cytosol)
   Genes: 476272.5.peg.1538 and 476272.5.peg.695

2. beta-ketoacyl-ACP synthase, EC 2.3.1.41
   Acetyl-ACP + H+ + Malonyl-[acyl-carrier protein] → acyl carrier protein + Acetoacetyl-ACP + CO2  (cytosol)
   Genes: 476272.5.peg.1538 and 476272.5.peg.695

3. Malonyl Coenzyme A-Acp Transacylase, EC 2.3.1.85
   acyl carrier protein + Malonyl-CoA ⇌ CoA + Malonyl-[acyl-carrier protein]  (cytosol)
   Genes: 476272.5.peg.1536

Genes: 476272.5.peg.1538, 476272.5.peg.695, 476272.5.peg.1536